Organism: Escherichia coli K-12 MG1655
Source: ECMDB

## Proteins
1-acyl-sn-glycerol-3-phosphate acyltransferase (plsC, b3018, P26647); Acyl carrier protein (acpP, b1094, P0A6A8); CDP-diacylglycerol--glycerol-3-phosphate 3-phosphatidyltransferase (pgsA, b1912, P0ABF8); CDP-diacylglycerol--serine O-phosphatidyltransferase (pssA, b2585, P23830); Cardiolipin synthase C (clsC, b1046, P75919); Glycerol-3-phosphate acyltransferase (plsB, b4041, P0A7A7); Glycerol-3-phosphate dehydrogenase [NAD(P)+] (gpsA, b3608, P0A6S7); Phosphatidate cytidylyltransferase (cdsA, b0175, P0ABG1); Phosphatidylglycerophosphatase A (pgpA, b0418, P18200); Phosphatidylglycerophosphatase B (pgpB, b1278, P0A924); Phosphatidylserine decarboxylase proenzyme (psd, b4160, P0A8K1)

## Metabolites
CDP-DG(17:0cycw7c/19:0cycv8c); CDP-DG(19:0cycv8c/16:1(9Z)); CL(19:0cycv8c/16:1(9Z)/17:0cycw7c/19:0cycv8c); Carbon dioxide; Coenzyme A; Cytidine monophosphate; Cytidine triphosphate; DG(17:0cycw7c/19:0cycv8c/0:0); DG(19:0cycv8c/16:1(9Z)/0:0); DG(19:1(9Z)/18:1(9Z)/0:0); Dihydroxyacetone phosphate; Ethanolamine; Glycerol 3-phosphate; Hydrogen ion; L-Serine; LPA(18:1(9Z)/0:0); NADP; NADPH; Octadecenoyl-CoA (N-C18:1CoA); PE(17:0cycw7c/19:0cycv8c); PG(19:0cycv8c/16:1(9Z)); PGP(19:0cycv8c/16:1(9Z)); PS(17:0cycw7c/19:0cycv8c); Phosphate; Pyrophosphate; Stearoyl-CoA; Water

## Reactions of these enzymes among the pathway's metabolites
1. Dihydroxyacetone phosphate + Hydrogen Ion + NADPH => NADP + Glycerol 3-phosphate; enzyme: Glycerol-3-phosphate dehydrogenase [NAD(P)+] (gpsA)

Pathway: phospholipid biosynthesis (CL(19:0cycv8c/16:1(9Z)/17:0cycw7c/19:0cycv8c)) (PW001386)